modelPP_Humantransferin (edkerk/pcSecYeastSpecies): Transport (part 19 of 31)
Organism: Komagataella phaffii GS115
6212 reactions and 186 genes.
The model file names no subsystems; reactions are grouped by the subsystem or pathway that their identifiers have in BiGG, VMH, KEGG or MetaCyc, so a group may be only a fragment of its pathway.

- PAS_chr3_0386_COP_coated [endoplasmic reticulum] -> PAS_chr3_0386_COP_coated [cytoplasm]. PAS_chr3_0386_COPII_common_ERGLA_Sec12p_Sar1p_Sec23p_Sec24p_Erv29p COPII formation, no gene assigned.
- H2O [cytoplasm] + GTP [cytoplasm] + PAS_chr3_0386_COP_coated [cytoplasm] -> H+ [cytoplasm] + Phosphate [cytoplasm] + GDP [cytoplasm] + PAS_chr3_0386 [Golgi]. PAS_chr3_0386_COPII_common_ERGLA_Ypt1p_Uso1p_bug1p_Bet3p_Bet5p_Trs20p_Trs23p_Trs31p_Trs33p COPII fusion, no gene assigned.
- 2 H2O [cytoplasm] + 2 GTP [cytoplasm] + PAS_chr3_0386_mature [Golgi] -> 2 H+ [cytoplasm] + 2 Phosphate [cytoplasm] + 2 GDP [cytoplasm] + PAS_chr3_0386_mature_COPI_G1 [cytoplasm]. PAS chr3 0386 mature GLER COPI formation Arf1p Gea2p Rer1p Erd2p Cop1p Sec26p Sec27p Sec21p Ret2p Sec28p Ret3p, no gene assigned.
- PAS_chr3_0386_mature_COPI_G1 [cytoplasm] -> PAS_chr3_0386_mature [endoplasmic reticulum]. PAS chr3 0386 mature GLER COPI uncoating and fission Rer1p Ret2p Cop1p Sec27p Sec21p Bet1p, no gene assigned.
- PAS_chr3_0386_mature [endoplasmic reticulum] -> PAS_chr3_0386_folding [endoplasmic reticulum membrane]. PAS_chr3_0386_mature_GLER3_final demand, no gene assigned.
- PAS_chr3_0386_folding [endoplasmic reticulum membrane] -> BMTer_no_5_fwd_complex [cytoplasm]. BMTer_no_5_fwd_complex_formation, no gene assigned.
- PAS_chr3_0386_folding [endoplasmic reticulum membrane] -> GPIMTer_no_5_fwd_complex [cytoplasm]. GPIMTer_no_5_fwd_complex_formation, no gene assigned.
- PAS_chr3_0386_folding [endoplasmic reticulum membrane] -> H5MTer_no_5_fwd_complex [cytoplasm]. H5MTer_no_5_fwd_complex_formation, no gene assigned.
- PAS_chr3_0386_folding [endoplasmic reticulum membrane] -> H6MTer_no_5_fwd_complex [cytoplasm]. H6MTer_no_5_fwd_complex_formation, no gene assigned.
- PAS_chr3_0386_folding [endoplasmic reticulum membrane] -> H6MTer_no_5_rvs_complex [cytoplasm]. H6MTer_no_5_rvs_complex_formation, no gene assigned.
- PAS_chr3_0402_peptide [cytoplasm] -> PAS_chr3_0402_peptide [mitochondrion]. Importing PAS_chr3_0402 into m, no gene assigned.
- PAS_chr3_0402_subunit [mitochondrion] -> PAS_chr3_0402_subunit [cytoplasm]. export PAS_chr3_0402 subunit from m, no gene assigned.
- PAS_chr3_0408_peptide [cytoplasm] -> PAS_chr3_0408_peptide [mitochondrion]. Importing PAS_chr3_0408 into m, no gene assigned.
- PAS_chr3_0408_subunit [mitochondrion] -> PAS_chr3_0408_subunit [cytoplasm]. export PAS_chr3_0408 subunit from m, no gene assigned.
- 22 H2O [cytoplasm] + 22 ATP [cytoplasm] + PAS_chr3_0409_translocate_3 [cytoplasm] -> 22 H+ [cytoplasm] + 22 Phosphate [cytoplasm] + 22 ADP [cytoplasm] + PAS_chr3_0409 [endoplasmic reticulum]. PAS_chr3_0409_Post_translation_PSTA_sec_BIP_NEFS_complex, no gene assigned.
- H2O [cytoplasm] + PAS_chr3_0409_translocate_3 [cytoplasm] -> PAS_chr3_0409 [endoplasmic reticulum] + PAS_chr3_0409_sp [endoplasmic reticulum]. PAS_chr3_0409_Signal peptidase, no gene assigned.
- PAS_chr3_0409_sp [endoplasmic reticulum] -> PAS_chr3_0409_sp [cytoplasm]. PAS_chr3_0409_export sp to cytosol, no gene assigned.
- 8 Ubiquitin_for_Transfer [cytoplasm] + PAS_chr3_0409_OG_M1_misf_G5 [endoplasmic reticulum] -> 8 Ubiquitin [cytoplasm] + PAS_chr3_0409_OG_M1_misf_G6 [cytoplasm]. PAS_chr3_0409_OG_M1_Survaliancecplx formation of misfoled protein_Yos9p_Hrd1p_Hrd3p, no gene assigned.
- PAS_chr3_0409_OG_M1_misf_G6 [cytoplasm] -> 2 D-Mannose [endoplasmic reticulum] + PAS_chr3_0409_misfolding [cytoplasm]. PAS chr3 0409 OG M1 ERAD sec Dsk2p Rad23p Png1p Uba1p complex, no gene assigned.
- PAS_chr3_0409_OG_M1_COP_coated [endoplasmic reticulum] -> PAS_chr3_0409_OG_M1_COP_coated [cytoplasm]. PAS_chr3_0409_OG_M1_COPII_common_ERGLA_Sec12p_Sar1p_Sec23p_Sec24p_Erv29p COPII formation, no gene assigned.
- H2O [cytoplasm] + GTP [cytoplasm] + PAS_chr3_0409_OG_M1_COP_coated [cytoplasm] -> H+ [cytoplasm] + Phosphate [cytoplasm] + GDP [cytoplasm] + PAS_chr3_0409_OG_M1 [Golgi]. PAS_chr3_0409_OG_M1_COPII_common_ERGLA_Ypt1p_Uso1p_bug1p_Bet3p_Bet5p_Trs20p_Trs23p_Trs31p_Trs33p COPII fusion, no gene assigned.
- H2O [cytoplasm] + GTP [cytoplasm] + PAS_chr3_0409_OG_M1_GOG_G1_mature [Golgi] -> H+ [cytoplasm] + Phosphate [cytoplasm] + GDP [cytoplasm] + PAS_chr3_0409_folding [cell envelope]. PAS chr3 0409 OG M1 GOG G1 mature LDSV Arf1p Sec3p Sec5p Sec6p Sec8p Sec10p Sec15p Exo70p Exo84p Sec4p Chc1p Clc1p, no gene assigned.
- PAS_chr3_0409_folding [cell envelope] -> NAt3_1_no_1_fwd_complex [cytoplasm]. NAt3_1_no_1_fwd_complex_formation, no gene assigned.
- PAS_chr3_0409_folding [cell envelope] -> NAt3_1_no_1_rvs_complex [cytoplasm]. NAt3_1_no_1_rvs_complex_formation, no gene assigned.
- PAS_chr3_0424_peptide [cytoplasm] -> PAS_chr3_0424_peptide [mitochondrion]. Importing PAS_chr3_0424 into m, no gene assigned.
- PAS_chr3_0424_subunit [mitochondrion] -> PAS_chr3_0424_subunit [cytoplasm]. export PAS_chr3_0424 subunit from m, no gene assigned.
- 9 H2O [cytoplasm] + 9 ATP [cytoplasm] + PAS_chr3_0425_translocate_3 [cytoplasm] -> 9 H+ [cytoplasm] + 9 Phosphate [cytoplasm] + 9 ADP [cytoplasm] + PAS_chr3_0425 [endoplasmic reticulum]. PAS_chr3_0425_Post_translation_PSTA_sec_BIP_NEFS_complex, no gene assigned.
- H2O [cytoplasm] + PAS_chr3_0425_translocate_3 [cytoplasm] -> PAS_chr3_0425 [endoplasmic reticulum] + PAS_chr3_0425_sp [endoplasmic reticulum]. PAS_chr3_0425_Signal peptidase, no gene assigned.
- PAS_chr3_0425_sp [endoplasmic reticulum] -> PAS_chr3_0425_sp [cytoplasm]. PAS_chr3_0425_export sp to cytosol, no gene assigned.
- 8 Ubiquitin_for_Transfer [cytoplasm] + PAS_chr3_0425_M9_misf_G5 [endoplasmic reticulum] -> 8 Ubiquitin [cytoplasm] + PAS_chr3_0425_M9_misf_G6 [cytoplasm]. PAS chr3 0425 M9 ERADM sec Sbh1p Sss1p Ssh1p Cdc48p Ubx2p Ufd1p Npl4p complex, no gene assigned.
- PAS_chr3_0425_M9_misf_G6 [cytoplasm] -> 6 N-Acetyl-D-glucosamine 1-phosphate [cytoplasm] + 21 D-Mannose [endoplasmic reticulum] + PAS_chr3_0425_misfolding [cytoplasm]. PAS chr3 0425 M9 ERAD sec Dsk2p Rad23p Png1p Uba1p complex, no gene assigned.
- PAS_chr3_0425_M8_COP_coated [endoplasmic reticulum] -> PAS_chr3_0425_M8_COP_coated [cytoplasm]. PAS_chr3_0425_M8_COPII_common_ERGLA_Sec12p_Sar1p_Sec23p_Sec24p_Erv29p COPII formation, no gene assigned.
- H2O [cytoplasm] + GTP [cytoplasm] + PAS_chr3_0425_M8_COP_coated [cytoplasm] -> H+ [cytoplasm] + Phosphate [cytoplasm] + GDP [cytoplasm] + PAS_chr3_0425_M8 [Golgi]. PAS_chr3_0425_M8_COPII_common_ERGLA_Ypt1p_Uso1p_bug1p_Bet3p_Bet5p_Trs20p_Trs23p_Trs31p_Trs33p COPII fusion, no gene assigned.
- 2 H2O [cytoplasm] + 2 GTP [cytoplasm] + PAS_chr3_0425_M8_GNG_G4_mature [Golgi] -> 2 H+ [cytoplasm] + 2 Phosphate [cytoplasm] + 2 GDP [cytoplasm] + PAS_chr3_0425_M8_GNG_G4_mature_COPI_G1 [cytoplasm]. PAS chr3 0425 M8 GNG G4 mature GLER COPI formation Arf1p Gea2p Rer1p Erd2p Cop1p Sec26p Sec27p Sec21p Ret2p Sec28p Ret3p, no gene assigned.
- PAS_chr3_0425_M8_GNG_G4_mature_COPI_G1 [cytoplasm] -> PAS_chr3_0425_mature [endoplasmic reticulum]. PAS chr3 0425 M8 GNG G4 mature GLER COPI uncoating and fission Rer1p Ret2p Cop1p Sec27p Sec21p Bet1p, no gene assigned.
- PAS_chr3_0425_mature [endoplasmic reticulum] -> PAS_chr3_0425_folding [endoplasmic reticulum membrane]. PAS_chr3_0425_M8_GNG_G4_mature_GLER3_final demand, no gene assigned.
- PAS_chr3_0425_folding [endoplasmic reticulum membrane] -> CERH124_no_1_fwd_complex [cytoplasm]. CERH124_no_1_fwd_complex_formation, no gene assigned.
- PAS_chr3_0425_folding [endoplasmic reticulum membrane] -> CERH126_no_1_fwd_complex [cytoplasm]. CERH126_no_1_fwd_complex_formation, no gene assigned.
- PAS_chr3_0425_folding [endoplasmic reticulum membrane] -> PSPHS_no_1_fwd_complex [cytoplasm]. PSPHS_no_1_fwd_complex_formation, no gene assigned.
- 2 H2O [cytoplasm] + 2 ATP [cytoplasm] + PAS_chr3_0428_translocate_3 [cytoplasm] -> 2 H+ [cytoplasm] + 2 Phosphate [cytoplasm] + 2 ADP [cytoplasm] + PAS_chr3_0428 [endoplasmic reticulum]. PAS_chr3_0428_Post_translation_PSTA_sec_BIP_NEFS_complex, no gene assigned.
- H2O [cytoplasm] + PAS_chr3_0428_translocate_3 [cytoplasm] -> PAS_chr3_0428 [endoplasmic reticulum] + PAS_chr3_0428_sp [endoplasmic reticulum]. PAS_chr3_0428_Signal peptidase, no gene assigned.
- PAS_chr3_0428_sp [endoplasmic reticulum] -> PAS_chr3_0428_sp [cytoplasm]. PAS_chr3_0428_export sp to cytosol, no gene assigned.
- 8 Ubiquitin_for_Transfer [cytoplasm] + PAS_chr3_0428_DSB_misf_G5 [endoplasmic reticulum] -> 8 Ubiquitin [cytoplasm] + PAS_chr3_0428_DSB_misf_G6 [cytoplasm]. PAS_chr3_0428_DSB_Survaliancecplx formation of misfoled protein_Yos9p_Hrd1p_Hrd3p, no gene assigned.
- PAS_chr3_0428_DSB_COP_coated [endoplasmic reticulum] -> PAS_chr3_0428_DSB_COP_coated [cytoplasm]. PAS_chr3_0428_DSB_COPII_common_ERGLA_Sec12p_Sar1p_Sec23p_Sec24p_Erv29p COPII formation, no gene assigned.
- H2O [cytoplasm] + GTP [cytoplasm] + PAS_chr3_0428_DSB_COP_coated [cytoplasm] -> H+ [cytoplasm] + Phosphate [cytoplasm] + GDP [cytoplasm] + PAS_chr3_0428_DSB [Golgi]. PAS_chr3_0428_DSB_COPII_common_ERGLA_Ypt1p_Uso1p_Bet3p_Bet5p_Trs20p_Trs23p_Trs31p_Trs33p COPII fusion, no gene assigned.
- PAS_chr3_0428_DSB_mature [Golgi] -> PAS_chr3_0428_folding [mitochondrion]. PAS chr3 0428 DSB mature transportFromGolgiToOthercompartment, no gene assigned.
- PAS_chr3_0429_peptide [cytoplasm] -> PAS_chr3_0429_peptide [mitochondrion]. Importing PAS_chr3_0429 into m, no gene assigned.
- PAS_chr3_0429_subunit [mitochondrion] -> PAS_chr3_0429_subunit [cytoplasm]. export PAS_chr3_0429 subunit from m, no gene assigned.
- PAS_chr3_0434_peptide [cytoplasm] -> PAS_chr3_0434_peptide [mitochondrion]. Importing PAS_chr3_0434 into m, no gene assigned.
- PAS_chr3_0434_subunit [mitochondrion] -> PAS_chr3_0434_subunit [cytoplasm]. export PAS_chr3_0434 subunit from m, no gene assigned.
- 14 H2O [cytoplasm] + 14 ATP [cytoplasm] + PAS_chr3_0440_translocate_3 [cytoplasm] -> 14 H+ [cytoplasm] + 14 Phosphate [cytoplasm] + 14 ADP [cytoplasm] + PAS_chr3_0440 [endoplasmic reticulum]. PAS_chr3_0440_Post_translation_PSTA_sec_BIP_NEFS_complex, no gene assigned.
- H2O [cytoplasm] + PAS_chr3_0440_translocate_3 [cytoplasm] -> PAS_chr3_0440 [endoplasmic reticulum] + PAS_chr3_0440_sp [endoplasmic reticulum]. PAS_chr3_0440_Signal peptidase, no gene assigned.
- PAS_chr3_0440_sp [endoplasmic reticulum] -> PAS_chr3_0440_sp [cytoplasm]. PAS_chr3_0440_export sp to cytosol, no gene assigned.
- 8 Ubiquitin_for_Transfer [cytoplasm] + PAS_chr3_0440_M9_misf_G5 [endoplasmic reticulum] -> 8 Ubiquitin [cytoplasm] + PAS_chr3_0440_M9_misf_G6 [cytoplasm]. PAS_chr3_0440_M9_Survaliancecplx formation of misfoled protein_Yos9p_Hrd1p_Hrd3p, no gene assigned.
- PAS_chr3_0440_M9_misf_G6 [cytoplasm] -> 4 N-Acetyl-D-glucosamine 1-phosphate [cytoplasm] + 14 D-Mannose [endoplasmic reticulum] + PAS_chr3_0440_misfolding [cytoplasm]. PAS chr3 0440 M9 ERAD sec Dsk2p Rad23p Png1p Uba1p complex, no gene assigned.
- PAS_chr3_0440_M8_COP_coated [endoplasmic reticulum] -> PAS_chr3_0440_M8_COP_coated [cytoplasm]. PAS_chr3_0440_M8_COPII_common_ERGLA_Sec12p_Sar1p_Sec23p_Sec24p_Erv29p COPII formation, no gene assigned.
- H2O [cytoplasm] + GTP [cytoplasm] + PAS_chr3_0440_M8_COP_coated [cytoplasm] -> H+ [cytoplasm] + Phosphate [cytoplasm] + GDP [cytoplasm] + PAS_chr3_0440_M8 [Golgi]. PAS_chr3_0440_M8_COPII_common_ERGLA_Ypt1p_Uso1p_bug1p_Bet3p_Bet5p_Trs20p_Trs23p_Trs31p_Trs33p COPII fusion, no gene assigned.
- H2O [cytoplasm] + GTP [cytoplasm] + PAS_chr3_0440_M8_GNG_G4_mature [Golgi] -> H+ [cytoplasm] + Phosphate [cytoplasm] + GDP [cytoplasm] + PAS_chr3_0440_folding [cell envelope]. PAS chr3 0440 M8 GNG G4 mature LDSV Arf1p Sec3p Sec5p Sec6p Sec8p Sec10p Sec15p Exo70p Exo84p Sec4p Chc1p Clc1p, no gene assigned.
- PAS_chr3_0440_folding [cell envelope] -> L_LACt2r_no_1_fwd_complex [cytoplasm]. L_LACt2r_no_1_fwd_complex_formation, no gene assigned.
- PAS_chr3_0440_folding [cell envelope] -> PYRt2_no_1_fwd_complex [cytoplasm]. PYRt2_no_1_fwd_complex_formation, no gene assigned.
- PAS_chr3_0440_folding [cell envelope] -> D_LACt_no_1_fwd_complex [cytoplasm]. D_LACt_no_1_fwd_complex_formation, no gene assigned.
- PAS_chr3_0440_folding [cell envelope] -> D_LACt_no_1_rvs_complex [cytoplasm]. D_LACt_no_1_rvs_complex_formation, no gene assigned.
- PAS_chr3_0440_folding [cell envelope] -> L_LACt_no_1_fwd_complex [cytoplasm]. L_LACt_no_1_fwd_complex_formation, no gene assigned.
- PAS_chr3_0440_folding [cell envelope] -> L_LACt_no_1_rvs_complex [cytoplasm]. L_LACt_no_1_rvs_complex_formation, no gene assigned.
- PAS_chr3_0440_folding [cell envelope] -> D_LACt2_no_1_fwd_complex [cytoplasm]. D_LACt2_no_1_fwd_complex_formation, no gene assigned.
- PAS_chr3_0440_folding [cell envelope] -> PYRt_no_1_fwd_complex [cytoplasm]. PYRt_no_1_fwd_complex_formation, no gene assigned.
- 7 H2O [cytoplasm] + 7 ATP [cytoplasm] + PAS_chr3_0454_translocate_3 [cytoplasm] -> 7 H+ [cytoplasm] + 7 Phosphate [cytoplasm] + 7 ADP [cytoplasm] + PAS_chr3_0454 [endoplasmic reticulum]. PAS_chr3_0454_Post_translation_PSTA_sec_BIP_NEFS_complex, no gene assigned.
- H2O [cytoplasm] + PAS_chr3_0454_translocate_3 [cytoplasm] -> PAS_chr3_0454 [endoplasmic reticulum] + PAS_chr3_0454_sp [endoplasmic reticulum]. PAS_chr3_0454_Signal peptidase, no gene assigned.
- PAS_chr3_0454_sp [endoplasmic reticulum] -> PAS_chr3_0454_sp [cytoplasm]. PAS_chr3_0454_export sp to cytosol, no gene assigned.
- 8 Ubiquitin_for_Transfer [cytoplasm] + PAS_chr3_0454_OG_M1_M9_misf_G5 [endoplasmic reticulum] -> 8 Ubiquitin [cytoplasm] + PAS_chr3_0454_OG_M1_M9_misf_G6 [cytoplasm]. PAS chr3 0454 OG M1 M9 ERADM sec Sbh1p Sss1p Ssh1p Cdc48p Ubx2p Ufd1p Npl4p complex, no gene assigned.
- PAS_chr3_0454_OG_M1_M9_misf_G6 [cytoplasm] -> 4 N-Acetyl-D-glucosamine 1-phosphate [cytoplasm] + 15 D-Mannose [endoplasmic reticulum] + PAS_chr3_0454_misfolding [cytoplasm]. PAS chr3 0454 OG M1 M9 ERAD sec Dsk2p Rad23p Png1p Uba1p complex, no gene assigned.
- PAS_chr3_0454_OG_M1_M8_COP_coated [endoplasmic reticulum] -> PAS_chr3_0454_OG_M1_M8_COP_coated [cytoplasm]. PAS_chr3_0454_OG_M1_M8_COPII_common_ERGLA_Sec12p_Sar1p_Sec23p_Sec24p_Erv29p COPII formation, no gene assigned.
- H2O [cytoplasm] + GTP [cytoplasm] + PAS_chr3_0454_OG_M1_M8_COP_coated [cytoplasm] -> H+ [cytoplasm] + Phosphate [cytoplasm] + GDP [cytoplasm] + PAS_chr3_0454_OG_M1_M8 [Golgi]. PAS_chr3_0454_OG_M1_M8_COPII_common_ERGLA_Ypt1p_Uso1p_bug1p_Bet3p_Bet5p_Trs20p_Trs23p_Trs31p_Trs33p COPII fusion, no gene assigned.
- 2 H2O [cytoplasm] + 2 GTP [cytoplasm] + PAS_chr3_0454_OG_M1_M8_GNG_G4_GOG_G1_mature [Golgi] -> 2 H+ [cytoplasm] + 2 Phosphate [cytoplasm] + 2 GDP [cytoplasm] + PAS_chr3_0454_OG_M1_M8_GNG_G4_GOG_G1_mature_COPI_G1 [cytoplasm]. PAS chr3 0454 OG M1 M8 GNG G4 GOG G1 mature GLER COPI formation Arf1p Gea2p Rer1p Erd2p Cop1p Sec26p Sec27p Sec21p Ret2p Sec28p Ret3p, no gene assigned.
- PAS_chr3_0454_OG_M1_M8_GNG_G4_GOG_G1_mature_COPI_G1 [cytoplasm] -> PAS_chr3_0454_mature [endoplasmic reticulum]. PAS chr3 0454 OG M1 M8 GNG G4 GOG G1 mature GLER COPI uncoating and fission Rer1p Ret2p Cop1p Sec27p Sec21p Bet1p, no gene assigned.
- PAS_chr3_0454_mature [endoplasmic reticulum] -> PAS_chr3_0454_folding [endoplasmic reticulum membrane]. PAS_chr3_0454_OG_M1_M8_GNG_G4_GOG_G1_mature_GLER3_final demand, no gene assigned.
- PAS_chr3_0454_folding [endoplasmic reticulum membrane] -> GPIAT_no_2_fwd_complex [cytoplasm]. GPIAT_no_2_fwd_complex_formation, no gene assigned.
- PAS_chr3_0454_folding [endoplasmic reticulum membrane] -> GPIAT_no_2_rvs_complex [cytoplasm]. GPIAT_no_2_rvs_complex_formation, no gene assigned.
- PAS_chr3_0460_peptide [cytoplasm] -> PAS_chr3_0460_peptide [mitochondrion]. Importing PAS_chr3_0460 into m, no gene assigned.
- PAS_chr3_0460_subunit [mitochondrion] -> PAS_chr3_0460_subunit [cytoplasm]. export PAS_chr3_0460 subunit from m, no gene assigned.
- PAS_chr3_0462_peptide [cytoplasm] -> PAS_chr3_0462_peptide [mitochondrion]. Importing PAS_chr3_0462 into m, no gene assigned.
- PAS_chr3_0462_subunit [mitochondrion] -> PAS_chr3_0462_subunit [cytoplasm]. export PAS_chr3_0462 subunit from m, no gene assigned.
- 13 H2O [cytoplasm] + 13 ATP [cytoplasm] + PAS_chr3_0467_translocate_3 [cytoplasm] -> 13 H+ [cytoplasm] + 13 Phosphate [cytoplasm] + 13 ADP [cytoplasm] + PAS_chr3_0467 [endoplasmic reticulum]. PAS_chr3_0467_Post_translation_PSTA_sec_BIP_NEFS_complex, no gene assigned.
- H2O [cytoplasm] + PAS_chr3_0467_translocate_3 [cytoplasm] -> PAS_chr3_0467 [endoplasmic reticulum] + PAS_chr3_0467_sp [endoplasmic reticulum]. PAS_chr3_0467_Signal peptidase, no gene assigned.
- PAS_chr3_0467_sp [endoplasmic reticulum] -> PAS_chr3_0467_sp [cytoplasm]. PAS_chr3_0467_export sp to cytosol, no gene assigned.
- 8 Ubiquitin_for_Transfer [cytoplasm] + PAS_chr3_0467_GPI_G6_M9_misf_G5 [endoplasmic reticulum] -> 8 Ubiquitin [cytoplasm] + PAS_chr3_0467_GPI_G6_M9_misf_G6 [cytoplasm]. PAS chr3 0467 GPI G6 M9 ERADM sec Sbh1p Sss1p Ssh1p Cdc48p Ubx2p Ufd1p Npl4p complex, no gene assigned.
- PAS_chr3_0467_GPI_G6_M9_misf_G6 [cytoplasm] -> 2 N-Acetyl-D-glucosamine 1-phosphate [cytoplasm] + 7 D-Mannose [endoplasmic reticulum] + PAS_chr3_0467_misfolding [cytoplasm]. PAS chr3 0467 GPI G6 M9 ERAD sec Dsk2p Rad23p Png1p Uba1p complex, no gene assigned.
- PAS_chr3_0467_GPI_G6_M8_GPI_G1_COP [endoplasmic reticulum] -> PAS_chr3_0467_GPI_G6_M8_GPI_G2_COP [cytoplasm]. PAS_chr3_0467_GPI_G6_M8_COPII_GPI_ERGLB_Sec13p_Sec31p_Sec16p_Sed4p_Sec5p_Sec17p COPII formation, no gene assigned.
- H2O [cytoplasm] + GTP [cytoplasm] + PAS_chr3_0467_GPI_G6_M8_GPI_G2_COP [cytoplasm] -> H+ [cytoplasm] + Phosphate [cytoplasm] + GDP [cytoplasm] + PAS_chr3_0467_GPI_G6_M8 [Golgi]. PAS_chr3_0467_GPI_G6_M8_COPII_GPI_ERGLB_Ypt1p_Uso1p_Bet3p_Bet5p_Trs20p_Trs23p_Trs31p_Trs33p_complex COPII fusion, no gene assigned.
- 2 H2O [cytoplasm] + 2 GTP [cytoplasm] + PAS_chr3_0467_GPI_G6_M8_GNG_G4_mature [Golgi] -> 2 H+ [cytoplasm] + 2 Phosphate [cytoplasm] + 2 GDP [cytoplasm] + PAS_chr3_0467_GPI_G6_M8_GNG_G4_mature_COPI_G1 [cytoplasm]. PAS chr3 0467 GPI G6 M8 GNG G4 mature GLER COPI formation Arf1p Gea2p Rer1p Erd2p Cop1p Sec26p Sec27p Sec21p Ret2p Sec28p Ret3p, no gene assigned.
- PAS_chr3_0467_GPI_G6_M8_GNG_G4_mature_COPI_G1 [cytoplasm] -> PAS_chr3_0467_mature [endoplasmic reticulum]. PAS chr3 0467 GPI G6 M8 GNG G4 mature GLER COPI uncoating and fission Rer1p Ret2p Cop1p Sec27p Sec21p Bet1p, no gene assigned.
- PAS_chr3_0467_mature [endoplasmic reticulum] -> PAS_chr3_0467_folding [endoplasmic reticulum membrane]. PAS_chr3_0467_GPI_G6_M8_GNG_G4_mature_GLER3_final demand, no gene assigned.
- PAS_chr3_0467_folding [endoplasmic reticulum membrane] -> TRIGS_PP_no_3_fwd_complex [cytoplasm]. TRIGS_PP_no_3_fwd_complex_formation, no gene assigned.
- PAS_chr3_0467_folding [endoplasmic reticulum membrane] -> TAGL_PP_no_3_fwd_complex [cytoplasm]. TAGL_PP_no_3_fwd_complex_formation, no gene assigned.
- PAS_chr3_0467_folding [endoplasmic reticulum membrane] -> EPISTAT_PP_no_1_fwd_complex [cytoplasm]. EPISTAT_PP_no_1_fwd_complex_formation, no gene assigned.
- PAS_chr3_0467_folding [endoplasmic reticulum membrane] -> ERGSTAT_PP_no_1_fwd_complex [cytoplasm]. ERGSTAT_PP_no_1_fwd_complex_formation, no gene assigned.
- PAS_chr3_0467_folding [endoplasmic reticulum membrane] -> FECOSTAT_PP_no_1_fwd_complex [cytoplasm]. FECOSTAT_PP_no_1_fwd_complex_formation, no gene assigned.
- PAS_chr3_0467_folding [endoplasmic reticulum membrane] -> LANOSTAT_PP_no_1_fwd_complex [cytoplasm]. LANOSTAT_PP_no_1_fwd_complex_formation, no gene assigned.
- PAS_chr3_0467_folding [endoplasmic reticulum membrane] -> ZYMSTAT_PP_no_1_fwd_complex [cytoplasm]. ZYMSTAT_PP_no_1_fwd_complex_formation, no gene assigned.
- PAS_chr3_0482_peptide [cytoplasm] -> PAS_chr3_0482_peptide [mitochondrion]. Importing PAS_chr3_0482 into m, no gene assigned.
- PAS_chr3_0482_subunit [mitochondrion] -> PAS_chr3_0482_subunit [cytoplasm]. export PAS_chr3_0482 subunit from m, no gene assigned.
- 21 H2O [cytoplasm] + 21 ATP [cytoplasm] + PAS_chr3_0489_translocate_3 [cytoplasm] -> 21 H+ [cytoplasm] + 21 Phosphate [cytoplasm] + 21 ADP [cytoplasm] + PAS_chr3_0489 [endoplasmic reticulum]. PAS_chr3_0489_Post_translation_PSTA_sec_BIP_NEFS_complex, no gene assigned.
- H2O [cytoplasm] + PAS_chr3_0489_translocate_3 [cytoplasm] -> PAS_chr3_0489 [endoplasmic reticulum] + PAS_chr3_0489_sp [endoplasmic reticulum]. PAS_chr3_0489_Signal peptidase, no gene assigned.
- PAS_chr3_0489_sp [endoplasmic reticulum] -> PAS_chr3_0489_sp [cytoplasm]. PAS_chr3_0489_export sp to cytosol, no gene assigned.
- 8 Ubiquitin_for_Transfer [cytoplasm] + PAS_chr3_0489_misf_G5 [endoplasmic reticulum] -> 8 Ubiquitin [cytoplasm] + PAS_chr3_0489_misf_G6 [cytoplasm]. PAS_chr3_0489_Survaliancecplx formation of misfoled protein_Yos9p_Hrd1p_Hrd3p, no gene assigned.
- PAS_chr3_0489_COP_coated [endoplasmic reticulum] -> PAS_chr3_0489_COP_coated [cytoplasm]. PAS_chr3_0489_COPII_common_ERGLA_Sec12p_Sar1p_Sec23p_Sec24p_Erv29p COPII formation, no gene assigned.
- H2O [cytoplasm] + GTP [cytoplasm] + PAS_chr3_0489_COP_coated [cytoplasm] -> H+ [cytoplasm] + Phosphate [cytoplasm] + GDP [cytoplasm] + PAS_chr3_0489 [Golgi]. PAS_chr3_0489_COPII_common_ERGLA_Ypt1p_Uso1p_bug1p_Bet3p_Bet5p_Trs20p_Trs23p_Trs31p_Trs33p COPII fusion, no gene assigned.
- H2O [cytoplasm] + GTP [cytoplasm] + PAS_chr3_0489_mature [Golgi] -> H+ [cytoplasm] + Phosphate [cytoplasm] + GDP [cytoplasm] + PAS_chr3_0489_folding [cell envelope]. PAS chr3 0489 mature LDSV Arf1p Sec3p Sec5p Sec6p Sec8p Sec10p Sec15p Exo70p Exo84p Sec4p Chc1p Clc1p, no gene assigned.
- PAS_chr3_0489_folding [cell envelope] -> SO4ti_no_2_fwd_complex [cytoplasm]. SO4ti_no_2_fwd_complex_formation, no gene assigned.
- PAS_chr3_0495_peptide [cytoplasm] -> PAS_chr3_0495_peptide [vacuolar membrane]. Importing PAS_chr3_0495 into vm, no gene assigned.
- PAS_chr3_0495_subunit [vacuolar membrane] -> PAS_chr3_0495_subunit [cytoplasm]. export PAS_chr3_0495 subunit from vm, no gene assigned.
- 13 H2O [cytoplasm] + 13 ATP [cytoplasm] + PAS_chr3_0507_translocate_3 [cytoplasm] -> 13 H+ [cytoplasm] + 13 Phosphate [cytoplasm] + 13 ADP [cytoplasm] + PAS_chr3_0507 [endoplasmic reticulum]. PAS_chr3_0507_Post_translation_PSTA_sec_BIP_NEFS_complex, no gene assigned.
- H2O [cytoplasm] + PAS_chr3_0507_translocate_3 [cytoplasm] -> PAS_chr3_0507 [endoplasmic reticulum] + PAS_chr3_0507_sp [endoplasmic reticulum]. PAS_chr3_0507_Signal peptidase, no gene assigned.
- PAS_chr3_0507_sp [endoplasmic reticulum] -> PAS_chr3_0507_sp [cytoplasm]. PAS_chr3_0507_export sp to cytosol, no gene assigned.
- 8 Ubiquitin_for_Transfer [cytoplasm] + PAS_chr3_0507_M9_misf_G5 [endoplasmic reticulum] -> 8 Ubiquitin [cytoplasm] + PAS_chr3_0507_M9_misf_G6 [cytoplasm]. PAS_chr3_0507_M9_Survaliancecplx formation of misfoled protein_Yos9p_Hrd1p_Hrd3p, no gene assigned.
- PAS_chr3_0507_M9_misf_G6 [cytoplasm] -> 2 N-Acetyl-D-glucosamine 1-phosphate [cytoplasm] + 7 D-Mannose [endoplasmic reticulum] + PAS_chr3_0507_misfolding [cytoplasm]. PAS chr3 0507 M9 ERAD sec Dsk2p Rad23p Png1p Uba1p complex, no gene assigned.
- PAS_chr3_0507_M8_COP_coated [endoplasmic reticulum] -> PAS_chr3_0507_M8_COP_coated [cytoplasm]. PAS_chr3_0507_M8_COPII_common_ERGLA_Sec12p_Sar1p_Sec23p_Sec24p_Erv29p COPII formation, no gene assigned.
- H2O [cytoplasm] + GTP [cytoplasm] + PAS_chr3_0507_M8_COP_coated [cytoplasm] -> H+ [cytoplasm] + Phosphate [cytoplasm] + GDP [cytoplasm] + PAS_chr3_0507_M8 [Golgi]. PAS_chr3_0507_M8_COPII_common_ERGLA_Ypt1p_Uso1p_Bet3p_Bet5p_Trs20p_Trs23p_Trs31p_Trs33p COPII fusion, no gene assigned.
- 2 H2O [cytoplasm] + 2 GTP [cytoplasm] + PAS_chr3_0507_M8_GNG_G4_mature [Golgi] -> 2 H+ [cytoplasm] + 2 Phosphate [cytoplasm] + 2 GDP [cytoplasm] + PAS_chr3_0507_M8_GNG_G4_mature_COPI_G1 [cytoplasm]. PAS chr3 0507 M8 GNG G4 mature GLER COPI formation Arf1p Gea2p Rer1p Erd2p Cop1p Sec26p Sec27p Sec21p Ret2p Sec28p Ret3p, no gene assigned.
- PAS_chr3_0507_M8_GNG_G4_mature_COPI_G1 [cytoplasm] -> PAS_chr3_0507_mature [endoplasmic reticulum]. PAS chr3 0507 M8 GNG G4 mature GLER COPI uncoating and fission Rer1p Ret2p Cop1p Sec27p Sec21p Bet1p, no gene assigned.
- 14 H2O [cytoplasm] + 14 ATP [cytoplasm] + PAS_chr3_0511_translocate_3 [cytoplasm] -> 14 H+ [cytoplasm] + 14 Phosphate [cytoplasm] + 14 ADP [cytoplasm] + PAS_chr3_0511 [endoplasmic reticulum]. PAS_chr3_0511_Post_translation_PSTA_sec_BIP_NEFS_complex, no gene assigned.
- H2O [cytoplasm] + PAS_chr3_0511_translocate_3 [cytoplasm] -> PAS_chr3_0511 [endoplasmic reticulum] + PAS_chr3_0511_sp [endoplasmic reticulum]. PAS_chr3_0511_Signal peptidase, no gene assigned.
- PAS_chr3_0511_sp [endoplasmic reticulum] -> PAS_chr3_0511_sp [cytoplasm]. PAS_chr3_0511_export sp to cytosol, no gene assigned.
- 8 Ubiquitin_for_Transfer [cytoplasm] + PAS_chr3_0511_M9_misf_G5 [endoplasmic reticulum] -> 8 Ubiquitin [cytoplasm] + PAS_chr3_0511_M9_misf_G6 [cytoplasm]. PAS_chr3_0511_M9_Survaliancecplx formation of misfoled protein_Yos9p_Hrd1p_Hrd3p, no gene assigned.
- PAS_chr3_0511_M9_misf_G6 [cytoplasm] -> 2 N-Acetyl-D-glucosamine 1-phosphate [cytoplasm] + 7 D-Mannose [endoplasmic reticulum] + PAS_chr3_0511_misfolding [cytoplasm]. PAS chr3 0511 M9 ERAD sec Dsk2p Rad23p Png1p Uba1p complex, no gene assigned.
- PAS_chr3_0511_M8_COP_coated [endoplasmic reticulum] -> PAS_chr3_0511_M8_COP_coated [cytoplasm]. PAS_chr3_0511_M8_COPII_common_ERGLA_Sec12p_Sar1p_Sec23p_Sec24p_Erv29p COPII formation, no gene assigned.
- H2O [cytoplasm] + GTP [cytoplasm] + PAS_chr3_0511_M8_COP_coated [cytoplasm] -> H+ [cytoplasm] + Phosphate [cytoplasm] + GDP [cytoplasm] + PAS_chr3_0511_M8 [Golgi]. PAS_chr3_0511_M8_COPII_common_ERGLA_Ypt1p_Uso1p_bug1p_Bet3p_Bet5p_Trs20p_Trs23p_Trs31p_Trs33p COPII fusion, no gene assigned.
- 4 H2O [cytoplasm] + 4 GTP [cytoplasm] + PAS_chr3_0511_M8_GNG_G4_mature [Golgi] -> 4 H+ [cytoplasm] + 4 Phosphate [cytoplasm] + 4 GDP [cytoplasm] + PAS_chr3_0511_folding [vacuolar membrane]. PAS_chr3_0511_M8_GNG_G4_mature_Direct vacuol transit pathway_Apl6p_Aps3p_Apm3p_Apl5p_Vam3p_Clc1p_Chc1p_Arf1p_Swa2p_Vps1p, no gene assigned.
- PAS_chr3_0511_folding [vacuolar membrane] -> ABUTt2r_no_2_fwd_complex [cytoplasm]. ABUTt2r_no_2_fwd_complex_formation, no gene assigned.
- PAS_chr3_0511_folding [vacuolar membrane] -> ABUTt2r_no_2_rvs_complex [cytoplasm]. ABUTt2r_no_2_rvs_complex_formation, no gene assigned.
- PAS_chr3_0511_folding [vacuolar membrane] -> CHLt2_no_1_fwd_complex [cytoplasm]. CHLt2_no_1_fwd_complex_formation, no gene assigned.
- PAS_chr3_0519_peptide [cytoplasm] -> PAS_chr3_0519_peptide [vacuolar membrane]. Importing PAS_chr3_0519 into vm, no gene assigned.
- PAS_chr3_0519_subunit [vacuolar membrane] -> PAS_chr3_0519_subunit [cytoplasm]. export PAS_chr3_0519 subunit from vm, no gene assigned.
- 10 H2O [cytoplasm] + 10 ATP [cytoplasm] + PAS_chr3_0535_translocate_3 [cytoplasm] -> 10 H+ [cytoplasm] + 10 Phosphate [cytoplasm] + 10 ADP [cytoplasm] + PAS_chr3_0535 [endoplasmic reticulum]. PAS_chr3_0535_Post_translation_PSTA_sec_BIP_NEFS_complex, no gene assigned.
- H2O [cytoplasm] + PAS_chr3_0535_translocate_3 [cytoplasm] -> PAS_chr3_0535 [endoplasmic reticulum] + PAS_chr3_0535_sp [endoplasmic reticulum]. PAS_chr3_0535_Signal peptidase, no gene assigned.
- PAS_chr3_0535_sp [endoplasmic reticulum] -> PAS_chr3_0535_sp [cytoplasm]. PAS_chr3_0535_export sp to cytosol, no gene assigned.
- 8 Ubiquitin_for_Transfer [cytoplasm] + PAS_chr3_0535_M9_misf_G5 [endoplasmic reticulum] -> 8 Ubiquitin [cytoplasm] + PAS_chr3_0535_M9_misf_G6 [cytoplasm]. PAS chr3 0535 M9 ERADM sec Sbh1p Sss1p Ssh1p Cdc48p Ubx2p Ufd1p Npl4p complex, no gene assigned.
- PAS_chr3_0535_M9_misf_G6 [cytoplasm] -> 2 N-Acetyl-D-glucosamine 1-phosphate [cytoplasm] + 7 D-Mannose [endoplasmic reticulum] + PAS_chr3_0535_misfolding [cytoplasm]. PAS chr3 0535 M9 ERAD sec Dsk2p Rad23p Png1p Uba1p complex, no gene assigned.
- PAS_chr3_0535_M8_COP_coated [endoplasmic reticulum] -> PAS_chr3_0535_M8_COP_coated [cytoplasm]. PAS_chr3_0535_M8_COPII_common_ERGLA_Sec12p_Sar1p_Sec23p_Sec24p_Erv29p COPII formation, no gene assigned.
- H2O [cytoplasm] + GTP [cytoplasm] + PAS_chr3_0535_M8_COP_coated [cytoplasm] -> H+ [cytoplasm] + Phosphate [cytoplasm] + GDP [cytoplasm] + PAS_chr3_0535_M8 [Golgi]. PAS_chr3_0535_M8_COPII_common_ERGLA_Ypt1p_Uso1p_bug1p_Bet3p_Bet5p_Trs20p_Trs23p_Trs31p_Trs33p COPII fusion, no gene assigned.
- 2 H2O [cytoplasm] + 2 GTP [cytoplasm] + PAS_chr3_0535_M8_GNG_G4_mature [Golgi] -> 2 H+ [cytoplasm] + 2 Phosphate [cytoplasm] + 2 GDP [cytoplasm] + PAS_chr3_0535_M8_GNG_G4_mature_COPI_G1 [cytoplasm]. PAS chr3 0535 M8 GNG G4 mature GLER COPI formation Arf1p Gea2p Rer1p Erd2p Cop1p Sec26p Sec27p Sec21p Ret2p Sec28p Ret3p, no gene assigned.
- PAS_chr3_0535_M8_GNG_G4_mature_COPI_G1 [cytoplasm] -> PAS_chr3_0535_mature [endoplasmic reticulum]. PAS chr3 0535 M8 GNG G4 mature GLER COPI uncoating and fission Rer1p Ret2p Cop1p Sec27p Sec21p Bet1p, no gene assigned.
- PAS_chr3_0535_mature [endoplasmic reticulum] -> PAS_chr3_0535_folding [endoplasmic reticulum membrane]. PAS_chr3_0535_M8_GNG_G4_mature_GLER3_final demand, no gene assigned.
- PAS_chr3_0535_folding [endoplasmic reticulum membrane] -> CERS2d16_no_1_fwd_complex [cytoplasm]. CERS2d16_no_1_fwd_complex_formation, no gene assigned.
- PAS_chr3_0535_folding [endoplasmic reticulum membrane] -> CERS2d18_no_1_fwd_complex [cytoplasm]. CERS2d18_no_1_fwd_complex_formation, no gene assigned.
- PAS_chr3_0535_folding [endoplasmic reticulum membrane] -> CERS424_no_1_fwd_complex [cytoplasm]. CERS424_no_1_fwd_complex_formation, no gene assigned.
- PAS_chr3_0535_folding [endoplasmic reticulum membrane] -> CERS426_no_1_fwd_complex [cytoplasm]. CERS426_no_1_fwd_complex_formation, no gene assigned.
- PAS_chr3_0535_folding [endoplasmic reticulum membrane] -> CERS2d24_no_1_fwd_complex [cytoplasm]. CERS2d24_no_1_fwd_complex_formation, no gene assigned.
- PAS_chr3_0535_folding [endoplasmic reticulum membrane] -> CERS2d26_no_1_fwd_complex [cytoplasm]. CERS2d26_no_1_fwd_complex_formation, no gene assigned.
- PAS_chr3_0535_folding [endoplasmic reticulum membrane] -> CERS324_no_1_fwd_complex [cytoplasm]. CERS324_no_1_fwd_complex_formation, no gene assigned.
- PAS_chr3_0535_folding [endoplasmic reticulum membrane] -> CERS326_no_1_fwd_complex [cytoplasm]. CERS326_no_1_fwd_complex_formation, no gene assigned.
- H2O [cytoplasm] + PAS_chr3_0552_translocate_3 [cytoplasm] -> PAS_chr3_0552 [endoplasmic reticulum] + PAS_chr3_0552_sp [endoplasmic reticulum]. PAS_chr3_0552 Signal peptidase, no gene assigned.
- PAS_chr3_0552_sp [endoplasmic reticulum] -> PAS_chr3_0552_sp [cytoplasm]. PAS_chr3_0552_export sp to cytosol, no gene assigned.
- 8 Ubiquitin_for_Transfer [cytoplasm] + PAS_chr3_0552_M9_misf_G5 [endoplasmic reticulum] -> 8 Ubiquitin [cytoplasm] + PAS_chr3_0552_M9_misf_G6 [cytoplasm]. PAS chr3 0552 M9 ERADM sec Sbh1p Sss1p Ssh1p Cdc48p Ubx2p Ufd1p Npl4p complex, no gene assigned.
- PAS_chr3_0552_M9_misf_G6 [cytoplasm] -> 4 N-Acetyl-D-glucosamine 1-phosphate [cytoplasm] + 14 D-Mannose [endoplasmic reticulum] + PAS_chr3_0552_misfolding [cytoplasm]. PAS chr3 0552 M9 ERAD sec Dsk2p Rad23p Png1p Uba1p complex, no gene assigned.
- PAS_chr3_0552_M8_COP_coated [endoplasmic reticulum] -> PAS_chr3_0552_M8_COP_coated [cytoplasm]. PAS_chr3_0552_M8_COPII_common_ERGLA_Sec12p_Sar1p_Sec23p_Sec24p_Erv29p COPII formation, no gene assigned.
- H2O [cytoplasm] + GTP [cytoplasm] + PAS_chr3_0552_M8_COP_coated [cytoplasm] -> H+ [cytoplasm] + Phosphate [cytoplasm] + GDP [cytoplasm] + PAS_chr3_0552_M8 [Golgi]. PAS_chr3_0552_M8_COPII_common_ERGLA_Ypt1p_Uso1p_bug1p_Bet3p_Bet5p_Trs20p_Trs23p_Trs31p_Trs33p COPII fusion, no gene assigned.
- 2 H2O [cytoplasm] + 2 GTP [cytoplasm] + PAS_chr3_0552_M8_GNG_G4_mature [Golgi] -> 2 H+ [cytoplasm] + 2 Phosphate [cytoplasm] + 2 GDP [cytoplasm] + PAS_chr3_0552_M8_GNG_G4_mature_COPI_G1 [cytoplasm]. PAS chr3 0552 M8 GNG G4 mature GLER COPI formation Arf1p Gea2p Rer1p Erd2p Cop1p Sec26p Sec27p Sec21p Ret2p Sec28p Ret3p, no gene assigned.
- PAS_chr3_0552_M8_GNG_G4_mature_COPI_G1 [cytoplasm] -> PAS_chr3_0552_mature [endoplasmic reticulum]. PAS chr3 0552 M8 GNG G4 mature GLER COPI uncoating and fission Rer1p Ret2p Cop1p Sec27p Sec21p Bet1p, no gene assigned.
- PAS_chr3_0552_mature [endoplasmic reticulum] -> PAS_chr3_0552_folding [endoplasmic reticulum membrane]. PAS_chr3_0552_M8_GNG_G4_mature_GLER3_final demand, no gene assigned.
- PAS_chr3_0552_folding [endoplasmic reticulum membrane] -> UDPDOLPT_no_1_fwd_complex [cytoplasm]. UDPDOLPT_no_1_fwd_complex_formation, no gene assigned.
- 16 H2O [cytoplasm] + 16 ATP [cytoplasm] + PAS_chr3_0561_translocate_3 [cytoplasm] -> 16 H+ [cytoplasm] + 16 Phosphate [cytoplasm] + 16 ADP [cytoplasm] + PAS_chr3_0561 [endoplasmic reticulum]. PAS_chr3_0561_Post_translation_PSTA_sec_BIP_NEFS_complex, no gene assigned.
- H2O [cytoplasm] + PAS_chr3_0561_translocate_3 [cytoplasm] -> PAS_chr3_0561 [endoplasmic reticulum] + PAS_chr3_0561_sp [endoplasmic reticulum]. PAS_chr3_0561_Signal peptidase, no gene assigned.
- PAS_chr3_0561_sp [endoplasmic reticulum] -> PAS_chr3_0561_sp [cytoplasm]. PAS_chr3_0561_export sp to cytosol, no gene assigned.
- 8 Ubiquitin_for_Transfer [cytoplasm] + PAS_chr3_0561_M9_misf_G5 [endoplasmic reticulum] -> 8 Ubiquitin [cytoplasm] + PAS_chr3_0561_M9_misf_G6 [cytoplasm]. PAS chr3 0561 M9 ERADM sec Sbh1p Sss1p Ssh1p Cdc48p Ubx2p Ufd1p Npl4p complex, no gene assigned.
- PAS_chr3_0561_M9_misf_G6 [cytoplasm] -> 6 N-Acetyl-D-glucosamine 1-phosphate [cytoplasm] + 21 D-Mannose [endoplasmic reticulum] + PAS_chr3_0561_misfolding [cytoplasm]. PAS chr3 0561 M9 ERAD sec Dsk2p Rad23p Png1p Uba1p complex, no gene assigned.
- PAS_chr3_0561_M8_COP_coated [endoplasmic reticulum] -> PAS_chr3_0561_M8_COP_coated [cytoplasm]. PAS_chr3_0561_M8_COPII_common_ERGLA_Sec12p_Sar1p_Sec23p_Sec24p_Erv29p COPII formation, no gene assigned.
- H2O [cytoplasm] + GTP [cytoplasm] + PAS_chr3_0561_M8_COP_coated [cytoplasm] -> H+ [cytoplasm] + Phosphate [cytoplasm] + GDP [cytoplasm] + PAS_chr3_0561_M8 [Golgi]. PAS_chr3_0561_M8_COPII_common_ERGLA_Ypt1p_Uso1p_bug1p_Bet3p_Bet5p_Trs20p_Trs23p_Trs31p_Trs33p COPII fusion, no gene assigned.
- 2 H2O [cytoplasm] + 2 GTP [cytoplasm] + PAS_chr3_0561_M8_GNG_G4_mature [Golgi] -> 2 H+ [cytoplasm] + 2 Phosphate [cytoplasm] + 2 GDP [cytoplasm] + PAS_chr3_0561_M8_GNG_G4_mature_COPI_G1 [cytoplasm]. PAS chr3 0561 M8 GNG G4 mature GLER COPI formation Arf1p Gea2p Rer1p Erd2p Cop1p Sec26p Sec27p Sec21p Ret2p Sec28p Ret3p, no gene assigned.
- PAS_chr3_0561_M8_GNG_G4_mature_COPI_G1 [cytoplasm] -> PAS_chr3_0561_mature [endoplasmic reticulum]. PAS chr3 0561 M8 GNG G4 mature GLER COPI uncoating and fission Rer1p Ret2p Cop1p Sec27p Sec21p Bet1p, no gene assigned.
- PAS_chr3_0561_mature [endoplasmic reticulum] -> PAS_chr3_0561_folding [endoplasmic reticulum membrane]. PAS_chr3_0561_M8_GNG_G4_mature_GLER3_final demand, no gene assigned.
- PAS_chr3_0561_folding [endoplasmic reticulum membrane] -> GTMLT_no_1_fwd_complex [cytoplasm]. GTMLT_no_1_fwd_complex_formation, no gene assigned.
- PAS_chr3_0561_folding [endoplasmic reticulum membrane] -> GTHRDHpp_no_1_fwd_complex [cytoplasm]. GTHRDHpp_no_1_fwd_complex_formation, no gene assigned.
- PAS_chr3_0561_folding [endoplasmic reticulum membrane] -> GLUAATRANS_no_1_fwd_complex [cytoplasm]. GLUAATRANS_no_1_fwd_complex_formation, no gene assigned.
- PAS_chr3_0561_folding [endoplasmic reticulum membrane] -> GLUAATRANS_no_1_rvs_complex [cytoplasm]. GLUAATRANS_no_1_rvs_complex_formation, no gene assigned.
- PAS_chr3_0568_peptide [cytoplasm] -> PAS_chr3_0568_peptide [nucleus]. Importing PAS_chr3_0568 into n, no gene assigned.
- PAS_chr3_0568_subunit [nucleus] -> PAS_chr3_0568_subunit [cytoplasm]. export PAS_chr3_0568 subunit from n, no gene assigned.
- PAS_chr3_0570_peptide [cytoplasm] -> PAS_chr3_0570_peptide [mitochondrion]. Importing PAS_chr3_0570 into m, no gene assigned.
- PAS_chr3_0570_subunit [mitochondrion] -> PAS_chr3_0570_subunit [cytoplasm]. export PAS_chr3_0570 subunit from m, no gene assigned.
- PAS_chr3_0574_peptide [cytoplasm] -> PAS_chr3_0574_peptide [nucleus]. Importing PAS_chr3_0574 into n, no gene assigned.
- PAS_chr3_0574_subunit [nucleus] -> PAS_chr3_0574_subunit [cytoplasm]. export PAS_chr3_0574 subunit from n, no gene assigned.
- PAS_chr3_0576_peptide [cytoplasm] -> PAS_chr3_0576_peptide [mitochondrion]. Importing PAS_chr3_0576 into m, no gene assigned.
- PAS_chr3_0576_subunit [mitochondrion] -> PAS_chr3_0576_subunit [cytoplasm]. export PAS_chr3_0576 subunit from m, no gene assigned.
- PAS_chr3_0578_peptide [cytoplasm] -> PAS_chr3_0578_peptide [peroxisome]. Importing PAS_chr3_0578 into p, no gene assigned.
- PAS_chr3_0578_subunit [peroxisome] -> PAS_chr3_0578_subunit [cytoplasm]. export PAS_chr3_0578 subunit from p, no gene assigned.
- 17 H2O [cytoplasm] + 17 ATP [cytoplasm] + PAS_chr3_0579_translocate_3 [cytoplasm] -> 17 H+ [cytoplasm] + 17 Phosphate [cytoplasm] + 17 ADP [cytoplasm] + PAS_chr3_0579 [endoplasmic reticulum]. PAS_chr3_0579_Post_translation_PSTA_sec_BIP_NEFS_complex, no gene assigned.
- H2O [cytoplasm] + PAS_chr3_0579_translocate_3 [cytoplasm] -> PAS_chr3_0579 [endoplasmic reticulum] + PAS_chr3_0579_sp [endoplasmic reticulum]. PAS_chr3_0579_Signal peptidase, no gene assigned.
- PAS_chr3_0579_sp [endoplasmic reticulum] -> PAS_chr3_0579_sp [cytoplasm]. PAS_chr3_0579_export sp to cytosol, no gene assigned.
- 8 Ubiquitin_for_Transfer [cytoplasm] + PAS_chr3_0579_M9_misf_G5 [endoplasmic reticulum] -> 8 Ubiquitin [cytoplasm] + PAS_chr3_0579_M9_misf_G6 [cytoplasm]. PAS_chr3_0579_M9_Survaliancecplx formation of misfoled protein_Yos9p_Hrd1p_Hrd3p, no gene assigned.
- PAS_chr3_0579_M9_misf_G6 [cytoplasm] -> 4 N-Acetyl-D-glucosamine 1-phosphate [cytoplasm] + 14 D-Mannose [endoplasmic reticulum] + PAS_chr3_0579_misfolding [cytoplasm]. PAS chr3 0579 M9 ERAD sec Dsk2p Rad23p Png1p Uba1p complex, no gene assigned.
- PAS_chr3_0579_M8_COP_coated [endoplasmic reticulum] -> PAS_chr3_0579_M8_COP_coated [cytoplasm]. PAS_chr3_0579_M8_COPII_common_ERGLA_Sec12p_Sar1p_Sec23p_Sec24p_Erv29p COPII formation, no gene assigned.